Microbial metabolism in diverse environments - Alteromonas sp. I4 (part 2 of 2)
KEGG pathway alto01120
Organism: Alteromonas sp. I4 (Prokaryotes > Bacteria > other Gammaproteobacteria > Alteromonas)
Derived from the reference map by orthology, which does not show that the pathway is active here.
Only part of this genome's gene assignments is listed here.

## Further reactions
* Glycolate <=> Glyoxylate. Glycolate + NAD+ <=> Glyoxylate + NADH + H+ (R00717, EC 1.1.1.29). Catalysed by glycerate dehydrogenase: hprA.
* Fumarate + Acetoacetate <=> 4-Fumarylacetoacetate. Acetoacetate + Fumarate <=> 4-Fumarylacetoacetate + H2O (R01364, EC 3.7.1.2). Catalysed by fumarylacetoacetate (FAA) hydrolase: AltI4_29450.
* (S)-Malate <=> Glyoxylate. (S)-Malate + CoA <=> Acetyl-CoA + H2O + Glyoxylate (R00472, EC 2.3.3.9). Catalysed by malate synthase: glcB (AltI4_31370).
* Pyruvate <=> Phosphoenolpyruvate. ATP + Pyruvate <=> ADP + Phosphoenolpyruvate (R00200, EC 2.7.1.40). Catalysed by pyruvate kinase: pykA (AltI4_19260).
* Pyruvate <=> Acetyl-CoA. Pyruvate + CoA + NAD+ <=> Acetyl-CoA + CO2 + NADH + H+ (R00209, EC 1.2.1.104). Catalysed by pyruvate dehydrogenase E1 component: aceE (AltI4_32460); dihydrolipoyl dehydrogenase: lpdA (AltI4_32440); pyruvate dehydrogenase E2 component (dihydrolipoyllysine-residue acetyltransferase): aceF (AltI4_32450).
* Succinate semialdehyde <=> Succinate. Succinate semialdehyde + NAD+ + H2O <=> Succinate + NADH + H+ (R00713, EC 1.2.1.16). Catalysed by succinate-semialdehyde dehydrogenase / glutarate-semialdehyde dehydrogenase: gabD.
* Succinate semialdehyde <=> Succinate. Succinate semialdehyde + NADP+ + H2O <=> Succinate + NADPH + H+ (R00714, EC 1.2.1.16, 1.2.1.79). Catalysed by succinate-semialdehyde dehydrogenase / glutarate-semialdehyde dehydrogenase: gabD.
* (S)-3-Hydroxybutanoyl-CoA <=> Acetoacetyl-CoA. (S)-3-Hydroxybutanoyl-CoA + NADP+ <=> Acetoacetyl-CoA + NADPH + H+ (R01976, EC 1.1.1.157). Catalysed by 3-hydroxybutyryl-CoA dehydrogenase: paaH_1, paaH_2.
* L-Glutamate <=> L-Glutamine. 2 L-Glutamate + NADP+ <=> L-Glutamine + 2-Oxoglutarate + NADPH + H+ (R00114, EC 1.4.1.13). Catalysed by glutamate synthase (NADPH) large chain: gltB; glutamate synthase (NADPH) small chain: gltD.
* 2-Oxoglutarate <=> Succinyl-CoA. 2-Oxoglutarate + CoA + NAD+ <=> Succinyl-CoA + CO2 + NADH + H+ (R08549, EC 1.2.1.105). Catalysed by 2-oxoglutarate dehydrogenase E1 component: sucA (AltI4_20210); dihydrolipoyl dehydrogenase: lpdA; 2-oxoglutarate dehydrogenase E2 component (dihydrolipoamide succinyltransferase): sucB (AltI4_20220).
* L-Glutamate <=> L-Glutamyl-tRNA(Glu). tRNA(Glu) + L-Glutamate + ATP <=> L-Glutamyl-tRNA(Glu) + Diphosphate + AMP (R05578, EC 6.1.1.17). Catalysed by glutamyl-tRNA synthetase: gltX (AltI4_14080).
* L-Glutamyl-tRNA(Glu) <=> (S)-4-Amino-5-oxopentanoate. L-Glutamyl-tRNA(Glu) + NADPH + H+ <=> (S)-4-Amino-5-oxopentanoate + tRNA(Glu) + NADP+ (R04109, EC 1.2.1.70). Catalysed by glutamyl-tRNA reductase: hemA (AltI4_15520).
* (S)-4-Amino-5-oxopentanoate <=> 5-Aminolevulinate. 5-Aminolevulinate <=> (S)-4-Amino-5-oxopentanoate (R02272, EC 5.4.3.8). Catalysed by glutamate-1-semialdehyde 2,1-aminomutase: hemL (AltI4_03300).
* Porphobilinogen <=> Hydroxymethylbilane. 4 Porphobilinogen + H2O <=> Hydroxymethylbilane + 4 Ammonia (R00084, EC 2.5.1.61). Catalysed by hydroxymethylbilane synthase: hemC (AltI4_01840).
* Uroporphyrinogen III <=> Precorrin 2. 2 S-Adenosyl-L-methionine + Uroporphyrinogen III <=> 2 S-Adenosyl-L-homocysteine + Precorrin 2 (R03194, EC 2.1.1.107). Catalysed by uroporphyrin-III C-methyltransferase: AltI4_01820.
* Isocitrate <=> 2-Oxoglutarate. Isocitrate + NAD+ <=> 2-Oxoglutarate + CO2 + NADH + H+ (R00709, EC 1.1.1.41). Catalysed by isocitrate dehydrogenase (NAD+): AltI4_31160.
* Glycerone phosphate <=> Methylglyoxal. Glycerone phosphate <=> Methylglyoxal + Orthophosphate (R01016, EC 4.2.3.3). Catalysed by methylglyoxal synthase: mgsA (AltI4_03750).
* D-Ribose 5-phosphate <=> 5-Phospho-alpha-D-ribose 1-diphosphate. ATP + D-Ribose 5-phosphate <=> AMP + 5-Phospho-alpha-D-ribose 1-diphosphate (R01049, EC 2.7.6.1). Catalysed by ribose-phosphate pyrophosphokinase: prs (AltI4_15490).
* Glutaconyl-1-CoA <=> Crotonoyl-CoA. Glutaconyl-1-CoA <=> Crotonoyl-CoA + CO2 (R03028, EC 1.3.8.6, 7.2.4.5). Catalysed by carboxybiotin decarboxylase: oadB (AltI4_29590).
* L-Serine <=> O-Acetyl-L-serine. L-Serine + Acetyl-CoA <=> O-Acetyl-L-serine + CoA (R00586, EC 2.3.1.30). Catalysed by serine O-acetyltransferase: cysE_1 (AltI4_11880), cysE_2 (AltI4_40660).
* Hydrogen sulfide + O-Acetyl-L-serine <=> Acetate + L-Cysteine. O-Acetyl-L-serine + Hydrogen sulfide <=> L-Cysteine + Acetate (R00897, EC 2.5.1.47). Catalysed by cysteine synthase: cysK_1 (AltI4_23230), cysK_2 (AltI4_35880).
* L-Serine <=> 5,10-Methylenetetrahydromethanopterin. L-Serine + 5,6,7,8-Tetrahydromethanopterin <=> 5,10-Methylenetetrahydromethanopterin + Glycine + H2O (R09099, EC 2.1.2.1). Catalysed by glycine hydroxymethyltransferase: glyA.
* 2-Phospho-D-glycerate <=> 3-Phospho-D-glycerate (R01518, EC 5.4.2.12). Catalysed by 2,3-bisphosphoglycerate-independent phosphoglycerate mutase: gpmI (AltI4_03860).
* alpha-D-Glucose 6-phosphate <=> beta-D-Fructose 6-phosphate (R02740, EC 5.3.1.9). Catalysed by glucose-6-phosphate isomerase: pgi.
* Homogentisate <=> 4-Maleylacetoacetate. Homogentisate + Oxygen <=> 4-Maleylacetoacetate (R02519, EC 1.13.11.5). Catalysed by homogentisate 1,2-dioxygenase: hmgA (AltI4_29460).
* 4-Maleylacetoacetate <=> 4-Fumarylacetoacetate (R03181, EC 5.2.1.2). Catalysed by maleylacetoacetate isomerase: maiA (AltI4_29440).
* 4-Hydroxybenzoate <=> Phenol. 4-Hydroxybenzoate <=> Phenol + CO2 (R01238, EC 4.1.1.61). Catalysed by flavin prenyltransferase: ubiX (AltI4_40560).
* 3,4-Dihydroxybenzoate <=> 4-Carboxy-2-hydroxymuconate semialdehyde. 3,4-Dihydroxybenzoate + Oxygen <=> 4-Carboxy-2-hydroxymuconate semialdehyde (R01632, EC 1.13.11.8). Catalysed by protocatechuate 4,5-dioxygenase, alpha chain: ligA_1 (AltI4_14890); protocatechuate 4,5-dioxygenase, beta chain: pcaH (AltI4_14880).
* 4-Hydroxybenzoate <=> 3,4-Dihydroxybenzoate. 4-Hydroxybenzoate + Oxygen + NADPH + H+ <=> 3,4-Dihydroxybenzoate + NADP+ + H2O (R01298, EC 1.14.13.2). Catalysed by p-hydroxybenzoate 3-monooxygenase: pobA (AltI4_17200).
* S-(Hydroxymethyl)glutathione <=> S-Formylglutathione. S-(Hydroxymethyl)glutathione + NAD+ <=> S-Formylglutathione + NADH + H+ (R06983, EC 1.1.1.284). Catalysed by S-(hydroxymethyl)glutathione dehydrogenase / alcohol dehydrogenase: frmA (AltI4_41570).
* S-Formylglutathione <=> Formate. S-Formylglutathione + H2O <=> Formate + Glutathione (R00527, EC 3.1.2.12). Catalysed by S-formylglutathione hydrolase: frmB (AltI4_41580).
* D-Gluconic acid <=> 6-Phospho-D-gluconate. ATP + D-Gluconic acid <=> ADP + 6-Phospho-D-gluconate (R01737, EC 2.7.1.12). Catalysed by gluconokinase: gntK (AltI4_23930).
* 2-Dehydro-3-deoxy-D-gluconate <=> (4S)-4,6-Dihydroxy-2,5-dioxohexanoate. 2-Dehydro-3-deoxy-D-gluconate + NAD+ <=> (4S)-4,6-Dihydroxy-2,5-dioxohexanoate + NADH + H+ (R01542, EC 1.1.1.127). Catalysed by 2-dehydro-3-deoxy-D-gluconate 5-dehydrogenase: kduD1 (AltI4_42340), kduD (AltI4_43550).
* L-Aspartate 4-semialdehyde <=> (2S,4S)-4-Hydroxy-2,3,4,5-tetrahydrodipicolinate. L-Aspartate 4-semialdehyde + Pyruvate <=> (2S,4S)-4-Hydroxy-2,3,4,5-tetrahydrodipicolinate + H2O (R10147, EC 4.3.3.7). Catalysed by 4-hydroxy-tetrahydrodipicolinate synthase: dapA_2 (AltI4_22860).
* 3-Hydroxypimeloyl-CoA <=> 3-Oxopimeloyl-CoA. 3-Hydroxypimeloyl-CoA + NAD+ <=> 3-Oxopimeloyl-CoA + NADH + H+ (R05305, EC 1.1.1.35). Catalysed by 3-hydroxyacyl-CoA dehydrogenase / enoyl-CoA hydratase / 3-hydroxybutyryl-CoA epimerase: fadJ; 3-hydroxyacyl-CoA dehydrogenase / enoyl-CoA hydratase / 3-hydroxybutyryl-CoA epimerase / enoyl-CoA isomerase: fadB.
* 3-Oxopimeloyl-CoA <=> Glutaryl-CoA. 3-Oxopimeloyl-CoA + CoA <=> Glutaryl-CoA + Acetyl-CoA (R05586, EC 2.3.1.16). Catalysed by acetyl-CoA acyltransferase: AltI4_09980.
* Hydrogen sulfide <=> Polysulfide. n Hydrogen sulfide + n Quinone <=> Polysulfide + n Hydroquinone (R10152, EC 1.8.5.4). Catalysed by sulfide:quinone oxidoreductase: sqr (AltI4_02440).
* Thiosulfate <=> Sulfite. Thiosulfate + Cyanide ion <=> Sulfite + Thiocyanate (R01931, EC 2.8.1.1). Catalysed by thiosulfate sulfurtransferase: glpE (AltI4_00660); thiosulfate sulfurtransferase: AltI4_09570.
* D-Glucose 1-phosphate <=> UDP-glucose. UTP + D-Glucose 1-phosphate <=> Diphosphate + UDP-glucose (R00289, EC 2.7.7.9). Catalysed by UTP--glucose-1-phosphate uridylyltransferase: galU (AltI4_11850).
* O-Phospho-L-serine <=> L-Serine. O-Phospho-L-serine + H2O <=> L-Serine + Orthophosphate (R00582, EC 3.1.3.3). Catalysed by phosphoserine phosphatase: serB (AltI4_12880).
* Ethanol <=> Acetaldehyde. Ethanol + NAD+ <=> Acetaldehyde + NADH + H+ (R00754, EC 1.1.1.1). Catalysed by alcohol dehydrogenase: AltI4_09960; S-(hydroxymethyl)glutathione dehydrogenase / alcohol dehydrogenase: frmA.
* alpha-D-Glucose <=> beta-D-Glucose (R01602, EC 5.1.3.3). Catalysed by aldose 1-epimerase: galM_1 (AltI4_39720), galM_2 (AltI4_40330).
* beta-D-Glucose <=> beta-D-Glucose 6-phosphate. ATP + beta-D-Glucose <=> ADP + beta-D-Glucose 6-phosphate (R01600, EC 2.7.1.2). Catalysed by glucokinase: glk (AltI4_19310).
* alpha-D-Glucose <=> alpha-D-Glucose 6-phosphate. ATP + alpha-D-Glucose <=> ADP + alpha-D-Glucose 6-phosphate (R01786, EC 2.7.1.2). Catalysed by glucokinase: glk.
* Butanoyl-CoA <=> Crotonoyl-CoA. Butanoyl-CoA + NAD+ <=> Crotonoyl-CoA + NADH + H+ (R01171, EC 1.3.1.44). Catalysed by enoyl-[acyl-carrier protein] reductase / trans-2-enoyl-CoA reductase (NAD+): fabV (AltI4_05220).
* D-Glucuronate <=> D-Fructuronate (R01482, EC 5.3.1.12). Catalysed by glucuronate isomerase: uxaC.
* Pyridoxamine <=> Pyridoxal. Pyridoxamine + H2O + Oxygen <=> Pyridoxal + Ammonia + Hydrogen peroxide (R01710, EC 1.4.3.5). Catalysed by pyridoxamine 5'-phosphate oxidase: pdxH_1 (AltI4_12850), AltI4_23960, pdxH_2 (AltI4_37170).
* Pyridoxine <=> Pyridoxal. Pyridoxine + Oxygen <=> Pyridoxal + Hydrogen peroxide (R01711, EC 1.4.3.5). Catalysed by pyridoxamine 5'-phosphate oxidase: pdxH_1, AltI4_23960, pdxH_2.
* L-Homoserine <=> O-Phospho-L-homoserine. ATP + L-Homoserine <=> ADP + O-Phospho-L-homoserine (R01771, EC 2.7.1.39). Catalysed by homoserine kinase: thrB (AltI4_10340).
* L-Homoserine <=> L-Aspartate 4-semialdehyde. L-Homoserine + NAD+ <=> L-Aspartate 4-semialdehyde + NADH + H+ (R01773, EC 1.1.1.3). Catalysed by bifunctional aspartokinase / homoserine dehydrogenase 1: thrA.
* L-Homoserine <=> L-Aspartate 4-semialdehyde. L-Homoserine + NADP+ <=> L-Aspartate 4-semialdehyde + NADPH + H+ (R01775, EC 1.1.1.3). Catalysed by bifunctional aspartokinase / homoserine dehydrogenase 1: thrA.
* L-Homoserine <=> O-Succinyl-L-homoserine. Succinyl-CoA + L-Homoserine <=> CoA + O-Succinyl-L-homoserine (R01777, EC 2.3.1.46). Catalysed by homoserine O-succinyltransferase/O-acetyltransferase: metA (AltI4_29730).
* Pectin <=> Pectate. Pectin + n H2O <=> n Methanol + Pectate (R02362, EC 3.1.1.11). Catalysed by pectinesterase: AltI4_42160.
* L-Rhamnose <=> L-Rhamnulose (R02437, EC 5.3.1.14). Catalysed by L-rhamnose isomerase / sugar isomerase: AltI4_24390.
* N-Succinyl-LL-2,6-diaminoheptanedioate <=> LL-2,6-Diaminoheptanedioate. N-Succinyl-LL-2,6-diaminoheptanedioate + H2O <=> Succinate + LL-2,6-Diaminoheptanedioate (R02734, EC 3.5.1.18). Catalysed by succinyl-diaminopimelate desuccinylase: dapE (AltI4_27180).
* LL-2,6-Diaminoheptanedioate <=> meso-2,6-Diaminoheptanedioate (R02735, EC 5.1.1.7). Catalysed by diaminopimelate epimerase: dapF (AltI4_40620).
* meso-2,6-Diaminoheptanedioate <=> L-Lysine. meso-2,6-Diaminoheptanedioate <=> L-Lysine + CO2 (R00451, EC 4.1.1.20). Catalysed by diaminopimelate decarboxylase: lysA (AltI4_40610).
* 3-Hydroxy-3-(4-methylpent-3-en-1-yl)glutaryl-CoA <=> 7-Methyl-3-oxo-6-octenoyl-CoA. 3-Hydroxy-3-(4-methylpent-3-en-1-yl)glutaryl-CoA <=> 7-Methyl-3-oxo-6-octenoyl-CoA + Acetate (R08090, EC 4.1.3.4). Catalysed by hydroxymethylglutaryl-CoA lyase: mvaB (AltI4_02360), liuE (AltI4_24670).
* 7-Methyl-3-oxo-6-octenoyl-CoA <=> 5-Methylhex-4-enoyl-CoA + Acetyl-CoA. 7-Methyl-3-oxo-6-octenoyl-CoA + CoA <=> 5-Methylhex-4-enoyl-CoA + Acetyl-CoA (R08091, EC 2.3.1.16). Catalysed by acetyl-CoA acyltransferase: AltI4_09980.
* (2E)-5-Methylhexa-2,4-dienoyl-CoA <=> 3-Hydroxy-5-methylhex-4-enoyl-CoA. (2E)-5-Methylhexa-2,4-dienoyl-CoA + H2O <=> 3-Hydroxy-5-methylhex-4-enoyl-CoA (R08093, EC 4.2.1.17). Catalysed by enoyl-CoA hydratase: AltI4_26980; 3-hydroxyacyl-CoA dehydrogenase / enoyl-CoA hydratase / 3-hydroxybutyryl-CoA epimerase: fadJ; 3-hydroxyacyl-CoA dehydrogenase / enoyl-CoA hydratase / 3-hydroxybutyryl-CoA epimerase / enoyl-CoA isomerase: fadB.
* 3-Hydroxy-5-methylhex-4-enoyl-CoA <=> 5-Methyl-3-oxo-4-hexenoyl-CoA. 3-Hydroxy-5-methylhex-4-enoyl-CoA + NAD+ <=> 5-Methyl-3-oxo-4-hexenoyl-CoA + NADH + H+ (R08094, EC 1.1.1.35). Catalysed by 3-hydroxyacyl-CoA dehydrogenase / enoyl-CoA hydratase / 3-hydroxybutyryl-CoA epimerase: fadJ; 3-hydroxyacyl-CoA dehydrogenase / enoyl-CoA hydratase / 3-hydroxybutyryl-CoA epimerase / enoyl-CoA isomerase: fadB.
* 5-Methyl-3-oxo-4-hexenoyl-CoA <=> 3-Methylcrotonyl-CoA. 5-Methyl-3-oxo-4-hexenoyl-CoA + CoA <=> 3-Methylcrotonyl-CoA + Acetyl-CoA (R08095, EC 2.3.1.16). Catalysed by acetyl-CoA acyltransferase: AltI4_09980.
* O-Phospho-L-serine <=> 3-Phosphonooxypyruvate. O-Phospho-L-serine + 2-Oxoglutarate <=> 3-Phosphonooxypyruvate + L-Glutamate (R04173, EC 2.6.1.52). Catalysed by phosphoserine aminotransferase: serC (AltI4_22770).
* 2,3,4,5-Tetrahydrodipicolinate <=> (2S,4S)-4-Hydroxy-2,3,4,5-tetrahydrodipicolinate. 2,3,4,5-Tetrahydrodipicolinate + NAD+ + H2O <=> (2S,4S)-4-Hydroxy-2,3,4,5-tetrahydrodipicolinate + NADH + H+ (R04198, EC 1.17.1.8). Catalysed by 4-hydroxy-tetrahydrodipicolinate reductase: dapB (AltI4_15010).
* 2,3,4,5-Tetrahydrodipicolinate <=> (2S,4S)-4-Hydroxy-2,3,4,5-tetrahydrodipicolinate. 2,3,4,5-Tetrahydrodipicolinate + NADP+ + H2O <=> (2S,4S)-4-Hydroxy-2,3,4,5-tetrahydrodipicolinate + NADPH + H+ (R04199, EC 1.17.1.8). Catalysed by 4-hydroxy-tetrahydrodipicolinate reductase: dapB.
* 2,3,4,5-Tetrahydrodipicolinate <=> N-Succinyl-2-L-amino-6-oxoheptanedioate. Succinyl-CoA + 2,3,4,5-Tetrahydrodipicolinate + H2O <=> CoA + N-Succinyl-2-L-amino-6-oxoheptanedioate (R04365, EC 2.3.1.117). Catalysed by 2,3,4,5-tetrahydropyridine-2,6-dicarboxylate N-succinyltransferase: dapD (AltI4_30860).
* N-Succinyl-LL-2,6-diaminoheptanedioate <=> N-Succinyl-2-L-amino-6-oxoheptanedioate. N-Succinyl-LL-2,6-diaminoheptanedioate + 2-Oxoglutarate <=> N-Succinyl-2-L-amino-6-oxoheptanedioate + L-Glutamate (R04475, EC 2.6.1.17). Catalysed by acetylornithine/N-succinyldiaminopimelate aminotransferase: argD (AltI4_03400).
* 4-Carboxy-4-hydroxy-2-oxoadipate <=> (1E,3E)-4-Hydroxybuta-1,3-diene-1,2,4-tricarboxylate. 4-Carboxy-4-hydroxy-2-oxoadipate <=> (1E)-4-Oxobut-1-ene-1,2,4-tricarboxylate + H2O (R04478, EC 4.2.1.83). Catalysed by 4-oxalmesaconate hydratase: fldW (AltI4_17250).
* (1E,3E)-4-Hydroxybuta-1,3-diene-1,2,4-tricarboxylate <=> (1E)-4-Oxobut-1-ene-1,2,4-tricarboxylate. (1E)-4-Oxobut-1-ene-1,2,4-tricarboxylate <=> (1E,3E)-4-Hydroxybuta-1,3-diene-1,2,4-tricarboxylate (R07839, EC 5.3.2.8). Catalysed by 4-oxalomesaconate tautomerase: fldA_1 (AltI4_17240).
* Ethanol <=> Acetaldehyde. Ethanol + 2 Ferricytochrome c <=> 2 Ferrocytochrome c + Acetaldehyde + 2 H+ (R05198, EC 1.1.2.8). Catalysed by alcohol dehydrogenase (cytochrome c): AltI4_41240.
* 2-Chloroethanol <=> Chloroacetaldehyde. 2-Chloroethanol + 2 Ferricytochrome c <=> Chloroacetaldehyde + 2 Ferrocytochrome c + 2 H+ (R05285, EC 1.1.2.8). Catalysed by alcohol dehydrogenase (cytochrome c): AltI4_41240.
* Chloroacetic acid <=> Glycolate. Chloroacetic acid + H2O <=> Glycolate + Hydrochloric acid (R05287, EC 3.8.1.2). Catalysed by 2-haloacid dehalogenase: AltI4_41820.
* trans-3-Chloro-2-propene-1-ol <=> trans-3-Chloroallyl aldehyde. trans-3-Chloro-2-propene-1-ol + NAD+ <=> trans-3-Chloroallyl aldehyde + NADH + H+ (R05233, EC 1.1.1.1). Catalysed by alcohol dehydrogenase: AltI4_09960; S-(hydroxymethyl)glutathione dehydrogenase / alcohol dehydrogenase: frmA.
* cis-3-Chloro-2-propene-1-ol <=> cis-3-Chloroallyl aldehyde. cis-3-Chloro-2-propene-1-ol + NAD+ <=> cis-3-Chloroallyl aldehyde + NADH + H+ (R05234, EC 1.1.1.1). Catalysed by alcohol dehydrogenase: AltI4_09960; S-(hydroxymethyl)glutathione dehydrogenase / alcohol dehydrogenase: frmA.
* Benzoylacetyl-CoA <=> Benzoyl-CoA. Benzoylacetyl-CoA + CoA <=> Benzoyl-CoA + Acetyl-CoA (R05506, EC 2.3.1.16). Catalysed by acetyl-CoA acyltransferase: AltI4_09980.
* 1-Hydroxymethylnaphthalene <=> 1-Naphthaldehyde. 1-Hydroxymethylnaphthalene + NAD+ <=> 1-Naphthaldehyde + NADH + H+ (R06917, EC 1.1.1.1). Catalysed by alcohol dehydrogenase: AltI4_09960; S-(hydroxymethyl)glutathione dehydrogenase / alcohol dehydrogenase: frmA.
* (2-Naphthyl)methanol <=> 2-Naphthaldehyde. (2-Naphthyl)methanol + NAD+ <=> 2-Naphthaldehyde + NADH + H+ (R06927, EC 1.1.1.1). Catalysed by alcohol dehydrogenase: AltI4_09960; S-(hydroxymethyl)glutathione dehydrogenase / alcohol dehydrogenase: frmA.
* 2,4-Diamino-6-nitrotoluene <=> 2,4-Diamino-6-hydroxylaminotoluene (R08034, EC 1.12.99.6). Catalysed by hydrogenase small subunit: hupS (AltI4_15680); uptake hydrogenase small subunit: hupU (AltI4_15650).
* 2-Dehydro-3-deoxy-L-fuconate <=> 2,4-Diketo-3-deoxy-L-fuconate. 2-Dehydro-3-deoxy-L-fuconate + NAD+ <=> 2,4-Diketo-3-deoxy-L-fuconate + NADH + H+ (R10690, EC 1.1.1.434). Catalysed by 2-dehydro-3-deoxy-L-fuconate 4-dehydrogenase: ucpA1 (AltI4_45310).
* 3-O-Methylgallate <=> 2-Pyrone-4,6-dicarboxylate. 3-O-Methylgallate + Oxygen <=> 2-Pyrone-4,6-dicarboxylate + Methanol (R04280, EC 1.13.11.8). Catalysed by protocatechuate 4,5-dioxygenase, alpha chain: ligA_1; protocatechuate 4,5-dioxygenase, beta chain: pcaH.
* Gallate <=> (1E)-4-Oxobut-1-ene-1,2,4-tricarboxylate. Gallate + Oxygen <=> (1E)-4-Oxobut-1-ene-1,2,4-tricarboxylate (R09565, EC 1.13.11.8). Catalysed by protocatechuate 4,5-dioxygenase, alpha chain: ligA_1; protocatechuate 4,5-dioxygenase, beta chain: pcaH.
* 3-O-Methylgallate <=> 4-Carboxy-2-hydroxy-6-methoxy-6-oxohexa-2,4-dienoate. 3-O-Methylgallate + Oxygen <=> 4-Carboxy-2-hydroxy-6-methoxy-6-oxohexa-2,4-dienoate (R09272, EC 1.13.11.8). Catalysed by protocatechuate 4,5-dioxygenase, alpha chain: ligA_1; protocatechuate 4,5-dioxygenase, beta chain: pcaH.
* 3,24-Dioxocholest-4-en-26-oyl-CoA <=> 3-Oxochol-4-en-24-oyl-CoA. 3,24-Dioxocholest-4-en-26-oyl-CoA + CoA <=> 3-Oxochol-4-en-24-oyl-CoA + Propanoyl-CoA (R13467, EC 2.3.1.16). Catalysed by acetyl-CoA acyltransferase: AltI4_09980.
* 3,22-Dioxochol-4-en-24-oyl-CoA <=> 3-Oxopregnene-20-carboxyl-CoA. 3,22-Dioxochol-4-en-24-oyl-CoA + CoA <=> 3-Oxopregnene-20-carboxyl-CoA + Acetyl-CoA (R13471, EC 2.3.1.16). Catalysed by acetyl-CoA acyltransferase: AltI4_09980.
* 3-[(3aS,4S,5R,7aS)-5-Hydroxy-7a-methyl-1-oxooctahydro-1H-inden-4-yl]-3-oxopropanoyl-CoA <=> (3aS,4S,5R,7aS)-5-Hydroxy-7a-methyl-1-oxooctahydro-1H-indene-4-carboxyl-CoA + Acetyl-CoA. 3-[(3aS,4S,5R,7aS)-5-Hydroxy-7a-methyl-1-oxooctahydro-1H-inden-4-yl]-3-oxopropanoyl-CoA + CoA <=> (3aS,4S,5R,7aS)-5-Hydroxy-7a-methyl-1-oxooctahydro-1H-indene-4-carboxyl-CoA + Acetyl-CoA (R13479, EC 2.3.1.16). Catalysed by acetyl-CoA acyltransferase: AltI4_09980.
* 9-Carboxy-6-methyl-3,7-dioxononanoyl-CoA <=> 7-Carboxy-4-methyl-5-oxoheptanoyl-CoA. 9-Carboxy-6-methyl-3,7-dioxononanoyl-CoA + CoA <=> 7-Carboxy-4-methyl-5-oxoheptanoyl-CoA + Acetyl-CoA (R13483, EC 2.3.1.16). Catalysed by acetyl-CoA acyltransferase: AltI4_09980.

## Other genes on the map
* AltI4_26540: alpha-methylacyl-CoA racemase [K01796; EC 5.1.99.4]
* AMACR (AltI4_44760): alpha-methylacyl-CoA racemase [K01796; EC 5.1.99.4]
* fdx (AltI4_27080): ferredoxin, 2Fe-2S [K04755]

## Modules complete in this genome
* Pentose phosphate pathway (Pentose phosphate cycle) (M00004)
* Pentose phosphate pathway, oxidative phase, glucose-6P => ribulose-5P (M00006)
* Pentose phosphate pathway, non-oxidative phase, fructose-6P => ribose-5P (M00007)
* Entner-Doudoroff pathway, glucose-6P => glyceraldehyde-3P + pyruvate (M00008)
* Assimilatory sulfate reduction, sulfate => H2S (M00176)
* Phosphate acetyltransferase-acetate kinase pathway, acetyl-CoA => acetate (M00579)
* CAM (Crassulacean acid metabolism), dark (M00168)
* Methylcitrate cycle (M00982)
